SRR9220737.asm1 (Gibbons-Lab/2021_microbiome_course_data): Xenobiotic tolerance
Organism: an organism or community that the file does not name
10 reactions and 1 gene.
The model file names no subsystems; reactions are grouped by the subsystem or pathway that their identifiers have in BiGG, VMH, KEGG or MetaCyc, so a group may be only a fragment of its pathway.

1. TNT nitroreductase 4 Hydroxylamino 2 6 dinitrotoluene
   H+ + 2 NADPH + 2 4 6 Trinitrotoluene => 4 Hydroxylamino 2 6 dinitrotoluene + H2O + 2 NADP+  (cytosol)
   Genes: k141_19_57

2. 2 4 6 dinitrotoluene meisenheimer dihydrideTNT derived hydroxylamines condensation
   4 Hydroxylamino 2 6 dinitrotoluene + 2 4 6 trinitrotoluene Meisenheimer dihydride complex => N N bis 3 5 dinitrotolyl amine + H2O + Nitrite  (cytosol)
   Genes: none (spontaneous)

3. N N bis 3 5 dinitrotolyl  amine extrusion pump
   N N bis 3 5 dinitrotolyl amine [cytosol] + H+ [periplasm] => N N bis 3 5 dinitrotolyl amine [extracellular space] + H+ [cytosol]

4. TNT nitroreductase 4 Hydroxylamino 2 6 dinitrotoluene
   H+ + 2 NADH + 2 4 6 Trinitrotoluene => 4 Hydroxylamino 2 6 dinitrotoluene + H2O + 2 NAD+  (cytosol)
   Genes: k141_19_57

5. TNT nitroreductase 2 Hydroxylamino 4 6 dinitrotoluene
   H+ + 2 NADPH + 2 4 6 Trinitrotoluene => 2 Hydroxylamino 4 6 dinitrotoluene + H2O + 2 NADP+  (cytosol)
   Genes: k141_19_57

6. 2 4 6 dinitrotoluene meisenheimer dihydrideTNT derived hydroxylamines condensation
   2 Hydroxylamino 4 6 dinitrotoluene + 2 4 6 trinitrotoluene Meisenheimer dihydride complex => N 2 methyl 3 5 dinitrophenyl 4 methyl 3 5 dinitroaniline + H2O + Nitrite  (cytosol)
   Genes: none (spontaneous)

7. N  2 methyl 3 5 dinitrophenyl  4 methyl 3 5 dinitroaniline extrusion pump
   N 2 methyl 3 5 dinitrophenyl 4 methyl 3 5 dinitroaniline [cytosol] + H+ [periplasm] => N 2 methyl 3 5 dinitrophenyl 4 methyl 3 5 dinitroaniline [extracellular space] + H+ [cytosol]

8. TNT nitroreductase 2 Hydroxylamino 4 6 dinitrotoluene
   H+ + 2 NADH + 2 4 6 Trinitrotoluene => 2 Hydroxylamino 4 6 dinitrotoluene + H2O + 2 NAD+  (cytosol)
   Genes: k141_19_57

9. TNT nitroreductase Meisenheimer monohydride complex forming
   H+ + NADPH + 2 2 4 6 Trinitrotoluene => NADP+ + 2 2 4 6 Trinitrotoluene Meisenheimer monohydride complex  (cytosol)
   Genes: k141_19_57

10. TNT nitroreductase Meisenheimer dihydride complex forming
   H+ + NADPH + 2 2 4 6 Trinitrotoluene Meisenheimer monohydride complex => NADP+ + 2 2 4 6 trinitrotoluene Meisenheimer dihydride complex  (cytosol)
   Genes: k141_19_57